One subsystem of 1428.0 (lanl/friendlyNets), a genome-scale metabolic model of Bacillus thuringiensis: 12 reactions and 9 genes.
The model file names no subsystems; reactions are grouped by the subsystem or pathway that their identifiers have in BiGG, VMH, KEGG or MetaCyc, so a group may be only a fragment of its pathway.

reaction | equation | compartment | EC | gene rule | PMID
Acetyl-L,L-diaminopimelate aminotransferase | N-acetyl-LL-2,6-diaminopimelate + 2-Oxoglutarate <-> L-2-Acetamido-6-oxopimelate + L-Glutamate | cytosol | 2.6.1.- | WP_000434585.1 | -
N6-Acetyl-LL-2,6-diaminoheptanedioate amidohydrolase | H2O + N-acetyl-LL-2,6-diaminopimelate <-> Acetate + LL-2,6-Diaminopimelate | cytosol | 3.5.1.47 | WP_000218667.1 | -
LL-2,6-Diaminoheptanedioate 2-epimerase | LL-2,6-Diaminopimelate <-> meso-2,6-Diaminopimelate | cytosol | 5.1.1.7 | WP_000077409.1 | -
UDP-N-acetylmuramoyl-L-alanyl-D-glutamate:(L)-meso-2,6-diaminoheptanedioate gamma-ligase (ADP-forming) | UDP-N-acetylmuramoyl-L-alanyl-D-glutamate + ATP + meso-2,6-Diaminopimelate -> ADP + Phosphate + H+ + UDP-N-acetylmuramoyl-L-alanyl-D-gamma-glutamyl-meso-2-6-diaminopimelate | cytosol | 6.3.2.13 | WP_000766292.1 | -
UDP-N-acetylmuramoyl-L-alanyl-D-glutamyl-meso-2,6-diaminoheptanedioate:D-alanyl-D-alanine ligase(ADP-forming) | ATP + Ala-Ala + UDP-N-acetylmuramoyl-L-alanyl-D-gamma-glutamyl-meso-2-6-diaminopimelate -> ADP + Phosphate + H+ + UDP-N-acetylmuramoyl-L-alanyl-D-glutamyl-6-carboxy-L-lysyl-D-alanyl- D-alanine | cytosol | 6.3.2.10, 6.3.2.15 | WP_000595968.1 | -
meso-2,6-diaminoheptanedioate carboxy-lyase (L-lysine-forming) | H+ + meso-2,6-Diaminopimelate -> CO2 + L-Lysine | cytosol | 4.1.1.20 | WP_000280641.1 | -
L-aspartate-4-semialdehyde hydro-lyase [adding pyruvate and cyclizing; (2S,4S)-4-hydroxy-2,3,4,5-tetrahydrodipicolinate-forming] | Pyruvate + L-Aspartate4-semialdehyde <-> (2S,4S)-4-Hydroxy-2,3,4,5-tetrahydrodipicolinate + H2O + H+ | cytosol | 4.3.3.7 | WP_000564763.1 | -
2,3,4,5-tetrahydrodipicolinate:NADP+ 4-oxidoreductase | H2O + NADP + tetrahydrodipicolinate <-> NADPH + H+ + (2S,4S)-4-Hydroxy-2,3,4,5-tetrahydrodipicolinate | cytosol | - | WP_000658818.1 | -
2,3,4,5-tetrahydrodipicolinate:NAD+ 4-oxidoreductase | H2O + NAD + tetrahydrodipicolinate <-> NADH + H+ + (2S,4S)-4-Hydroxy-2,3,4,5-tetrahydrodipicolinate | cytosol | 1.17.1.8 | WP_000658818.1 | -
rxn03012 | L-2-Amino-6-oxopimelate -> H2O + H+ + tetrahydrodipicolinate | cytosol | 3.5.99.- | - | -
Acetyl-CoA:L-2,3,4,5-tetrahydrodipicolinate N2-acetyltransferase | tetrahydrodipicolinate + H2O + Acetyl-CoA -> CoA + L-2-Acetamido-6-oxopimelate | cytosol | 2.3.1.89 | WP_000783242.1 | -
2,3,4,5-Tetrahydrodipicolinate:NADP+ oxidoreductase | NADP + tetrahydrodipicolinate <-> NADPH + H+ + Dihydrodipicolinate | cytosol | 1.3.1.26 | WP_000658818.1 | -

Genes: WP_000434585.1, WP_000783242.1, WP_000077409.1, WP_000218667.1, WP_000766292.1, WP_000280641.1, WP_000595968.1, WP_000658818.1, WP_000564763.1

Subsystem: Lysine biosynthesis